Cardiolipin Biosynthesis CL(16:1(9Z)/18:0/18:2(9Z,12Z)/20:4(5Z,8Z,11Z,14Z)) (SMP0084048, PW085066)

Organism: Caenorhabditis elegans
Category: Metabolic

Description
Cardiolipin (CL) is an important component of the inner mitochondrial membrane where it constitutes about 20% of the total lipid composition. It is essential for the optimal function of numerous enzymes that are involved in mitochondrial energy metabolism (Wikipedia). Cardiolipin biosynthesis occurs mainly in the mitochondria, but there also exists an alternative synthesis route for CDP-diacylglycerol that takes place in the endoplasmic reticulum. This second route may supplement this pathway. All membrane-localized enzymes are coloured dark green in the image. First, dihydroxyacetone phosphate (or glycerone phosphate) from glycolysis is used by the cytosolic enzyme glycerol-3-phosphate dehydrogenase [NAD(+)] to synthesize sn-glycerol 3-phosphate. Second, the mitochondrial outer membrane enzyme glycerol-3-phosphate acyltransferase esterifies an acyl-group to the sn-1 position of sn-glycerol 3-phosphate to form 1-acyl-sn-glycerol 3-phosphate (lysophosphatidic acid or LPA). Third, the enzyme 1-acyl-sn-glycerol-3-phosphate acyltransferase converts LPA into phosphatidic acid (PA or 1,2-diacyl-sn-glycerol 3-phosphate) by esterifying an acyl-group to the sn-2 position of the glycerol backbone. PA is then transferred to the inner mitochondrial membrane to continue cardiolipin synthesis. Fourth, magnesium-dependent phosphatidate cytidylyltransferase catalyzes the conversion of PA into CDP-diacylglycerol. Fifth, CDP-diacylglycerol--glycerol-3-phosphate 3-phosphatidyltransferase synthesizes phosphatidylglycerophosphate (PGP). Sixth, phosphatidylglycerophosphatase and protein-tyrosine phosphatase dephosphorylates PGP to form phosphatidylglycerol (PG). Last, cardiolipin synthase catalyzes the synthesis of cardiolipin by transferring a phosphatidyl group from a second CDP-diacylglycerol to PG.

Proteins
Probable glycerol-3-phosphate dehydrogenase 2 (gpdh-2, P34517); Probable cardiolipin synthase (CMP-forming) (crls-1, O01916); Uncharacterized protein (F13D11.3, Q19388); CDP-diacylglycerol--glycerol-3-phosphate 3-phosphatidyltransferase (pgs-1, Q9BL79); Phosphatidate cytidylyltransferase (cdgs-1, P53439); Putative 1-acyl-sn-glycerol-3-phosphate acyltransferase acl-1 (acl-1, Q93841); Probable glycerol-3-phosphate acyltransferase, mitochondrial (acl-6, Q22949)

Metabolites
CDP-DG(16:1(9Z)/18:0); CDP-DG(18:2(9Z,12Z)/20:4(5Z,8Z,11Z,14Z)); CL(16:1(9Z)/18:0/18:2(9Z,12Z)/20:4(5Z,8Z,11Z,14Z)); Coenzyme A; Cytidine monophosphate; Cytidine triphosphate; Dihydroxyacetone phosphate; Glycerol 3-phosphate; Hydrogen Ion; LPA(16:1(9Z)/0:0); NAD; NADH; PA(16:1(9Z)/18:0); PG(16:1(9Z)/18:0); PGP(16:1(9Z)/18:0); Palmitoleyl-CoA; Phosphate; Pyrophosphate; Stearoyl-CoA; Water

Reactions
1. NADH + Dihydroxyacetone phosphate + Hydrogen Ion => NAD + Glycerol 3-phosphate; catalysed by Glycerol-3-phosphate dehydrogenase [NAD(+)], cytoplasmic (gpdh-2)
2. Palmitoleyl-CoA + Glycerol 3-phosphate => Coenzyme A + LPA(16:1(9Z)/0:0); catalysed by Probable glycerol-3-phosphate acyltransferase, mitochondrial (acl-6)
3. Stearoyl-CoA + LPA(16:1(9Z)/0:0) => Coenzyme A + PA(16:1(9Z)/18:0); catalysed by Putative 1-acyl-sn-glycerol-3-phosphate acyltransferase acl-1 (acl-1)
4. Transport: PA(16:1(9Z)/18:0) [Mitochondrial Outer Membrane] => PA(16:1(9Z)/18:0) [Mitochondrial Inner Membrane]
5. PA(16:1(9Z)/18:0) + Cytidine triphosphate => Pyrophosphate + CDP-DG(16:1(9Z)/18:0); catalysed by Phosphatidate cytidylyltransferase (cdgs-1); EC 2.7.7.41
6. CDP-DG(16:1(9Z)/18:0) + Glycerol 3-phosphate => PGP(16:1(9Z)/18:0) + Cytidine monophosphate; catalysed by CDP-diacylglycerol--glycerol-3-phosphate 3-phosphatidyltransferase (pgs-1); EC 2.7.8.5
7. PGP(16:1(9Z)/18:0) + Water => PG(16:1(9Z)/18:0) + Phosphate; catalysed by Uncharacterized protein (F13D11.3)
8. CDP-DG(18:2(9Z,12Z)/20:4(5Z,8Z,11Z,14Z)) + PG(16:1(9Z)/18:0) => Cytidine monophosphate + CL(16:1(9Z)/18:0/18:2(9Z,12Z)/20:4(5Z,8Z,11Z,14Z)); catalysed by Probable cardiolipin synthase (CMP-forming) (crls-1)

Linked pathways
Glycolysis via Dihydroxyacetone phosphate